Path2Models BMID000000142298: Streptomycin biosynthesis
Organism: Bordetella bronchiseptica (strain MO149)
5 reactions and 6 genes.
The model assigns no subsystems; reactions are grouped by the KEGG pathway of their KEGG reaction, so a group may be only a fragment of its pathway. Arrows are two-way because the pipeline did not curate directions.

- H2O + 1D-myo-inositol 3-phosphate(2-) <-> myo-inositol + phosphate in the intracellular. 1D-myo-Inositol 3-phosphate phosphohydrolase (EC 3.1.3.25), encoded by BN115_1631 or BN115_3856.
- H(+) + dTDP-4-dehydro-6-deoxy-L-mannose(2-) + NADPH <-> NADP(+) + dTDP-6-deoxy-beta-L-mannose in the intracellular. dTDP-6-deoxy-L-talose:NADP+ 4-oxidoreductase (EC 1.1.1.133, 1.1.1.134), encoded by BN115_0163.
- dTDP-4-dehydro-6-deoxy-L-mannose(2-) <-> dTDP-4-dehydro-6-deoxy-alpha-D-glucose in the intracellular. dTDP-4-dehydro-6-deoxy-D-glucose 3,5-epimerase (EC 5.1.3.13), encoded by BN115_0162.
- H2O + dTDP-4-dehydro-6-deoxy-alpha-D-glucose <-> dTDP-alpha-D-glucose in the intracellular. dTDPglucose 4,6-hydro-lyase (EC 4.2.1.46), encoded by BN115_0164.
- beta-D-glucose 6-phosphate(2-) <-> alpha-D-glucose 1-phosphate(2-) in the intracellular. alpha-D-Glucose 1-phosphate 1,6-phosphomutase (EC 5.4.2.2, 5.4.2.5), encoded by BN115_0854.